One subsystem of filtered-Reactions.tbl (DriesClose/Validation-PaRMMoSaHN), a genome-scale metabolic model of an organism or community that the file does not name: 3 reactions and 4 genes.

- MTTL + O-Acetyl-L-homoserine → H+ + L-Methionine + Acetate in the cytosol. O-acetyl-L-homoserine:methanethiol 3-amino-3-carboxypropyltransferase (EC 2.5.1.49), encoded by KDHFCO_00490 or KDHFCO_09215.
- O-Acetyl-L-homoserine + H2S → Acetate + Homocysteine in the cytosol. O-acetyl-L-homoserine:hydrogen sulfide S-(3-amino-3-carboxypropyl)transferase (EC 2.5.1.49), encoded by KDHFCO_00490 or KDHFCO_09215.
- O-Acetyl-L-serine + H2S2O3 + trdrd → H+ + Acetate + L-Cysteine + Sulfite + trdox in the cytosol. O3-acetyl-L-serine:thiosulfate 2-amino-2-carboxyethyltransferase (reducing, L-cysteine-forming) (EC 2.5.1.49), encoded by KDHFCO_00490 or KDHFCO_02640 or KDHFCO_09210 or KDHFCO_09215.

Subsystem: S-methyl-5-thio-alpha-D-ribose 1-phosphate degradation II